Alanine and Aspartate Metabolism in Saccharomyces cerevisiae S288C
Subsystem of cerevisiaeMod3 (notblank/Sacaromises-B-and-C), a genome-scale metabolic model of Saccharomyces cerevisiae S288C. It holds 6 reactions and 7 genes.
The model file names no subsystems; reactions are grouped by the subsystem or pathway that their identifiers have in BiGG, VMH, KEGG or MetaCyc, so a group may be only a fragment of its pathway.

1. L-alanine transaminase (ALATA_L), EC 2.6.1.2
   2-Oxoglutarate + L-Alanine <=> L-Glutamate + Pyruvate  (cytosol)
   Genes: ALT2 [YDR111C]

2. Aspartate transaminase (ASPTA), EC 2.6.1.1
   2-Oxoglutarate + L-Aspartate <=> L-Glutamate + Oxaloacetate  (cytosol)
   Genes: AAT2 [YLR027C]

3. Aspartate transaminase (ASPTAm), EC 2.6.1.1
   2-Oxoglutarate + L-Aspartate <=> L-Glutamate + Oxaloacetate  (mitochondria)
   Genes: AAT1 [YKL106W]

4. Aspartate transaminase  peroxisomal (ASPTAp), EC 2.6.1.1
   2-Oxoglutarate + L-Aspartate <=> L-Glutamate + Oxaloacetate  (peroxisome/glyoxysome)
   Genes: AAT2 [YLR027C]

5. L-asparaginase (ASNN), EC 3.5.1.1, 3.5.1.38, 3.5.5.4
   L-Asparagine + H2O => L-Aspartate + Ammonium  (cytosol)
   Genes: ASP1 [YDR321W]

6. Asparagine synthase (glutamine-hydrolysing) (ASNS1), EC 6.3.5.4
   L-Aspartate + ATP + L-Glutamine + H2O => AMP + L-Asparagine + L-Glutamate + H+ + Diphosphate  (cytosol)
   Genes: YML096W or ASN2 [YGR124W] or ASN1 [YPR145W]